One subsystem of AGORA2 Blautia nov ERR1022339, a genome-scale metabolic model of Blautia nov ERR1022339, version 2.01: 6 reactions.

1. CODH/Acetyl-CoA synthase (Wood-Ljundahl), EC 2.3.1.169
   CO2 + CoA + Reduced ferredoxin + Methylcorrinoid iron sulfur protein -> Acetyl-CoA + Corrinoid Iron sulfur protein + Oxidized ferredoxin + H2O + H+  (cytosol)

2. Methyltetrahydrofolate:corrinoid/iron-sulfur protein methyltransferase (MeTr), EC 2.1.1.258
   5-Methyltetrahydrofolate + Corrinoid Iron sulfur protein <-> Methylcorrinoid iron sulfur protein + 5,6,7,8-Tetrahydrofolate  (cytosol)

3. Formate Dehydrogenase(Ferredoxin dependent)
   CO2 + Reduced ferredoxin <-> Oxidized ferredoxin + Formate + H+  (cytosol)

4. Ferredoxin NADPH linked hydrogenase
   Reduced ferredoxin + H+ + NADPH <-> Oxidized ferredoxin + 2 Hydrogen + NADP+  (cytosol)

5. Ferredoxin NADH linked hydrogenase
   Reduced ferredoxin + H+ + NADH <-> Oxidized ferredoxin + 2 Hydrogen + NAD+  (cytosol)

6. 5,10-methylenetetrahydrofolate reductase (Ferredoxin) Electron bifurcating, EC 1.5.7.1
   Oxidized ferredoxin + 3 H+ + 5,10-Methylenetetrahydrofolate + 2 NADH <-> 5-Methyltetrahydrofolate + Reduced ferredoxin + 2 NAD+  (cytosol)

Subsystem: Wood-Ljungdahl Pathway